One subsystem of Mus musculus (SchroederLabWSU/ecMMU1868-TPS), a genome-scale metabolic model of Mus musculus: 6163 reactions and 291 genes (part 19 of 36).

2788. Glucose transport via sodium symport
   D-Glucose [extracellular] + Sodium [extracellular] + 4.57086 prot_Q923I7 [cytoplasm] => D-Glucose [cytoplasm] + Sodium [cytoplasm]
   Genes: Slc5a2

2789. Glucose transport via sodium symport (reversible)
   D-Glucose [cytoplasm] + Sodium [cytoplasm] + 1.05405 prot_B9EJ03 [cytoplasm] => D-Glucose [extracellular] + Sodium [extracellular]
   Genes: Slc5a12

2790. Glucose transport via sodium symport
   D-Glucose [extracellular] + Sodium [extracellular] + 2.53174 prot_F6UXY4 [cytoplasm] => D-Glucose [cytoplasm] + Sodium [cytoplasm]
   Genes: Slc5a10

2791. Glucose transport via sodium symport (reversible)
   D-Glucose [cytoplasm] + Sodium [cytoplasm] + 1.34493 prot_Q8VDT1 [cytoplasm] => D-Glucose [extracellular] + Sodium [extracellular]
   Genes: Slc5a9

2792. Glucose transport via sodium symport
   D-Glucose [extracellular] + Sodium [extracellular] + 1.05405 prot_B9EJ03 [cytoplasm] => D-Glucose [cytoplasm] + Sodium [cytoplasm]
   Genes: Slc5a12

2793. Glucose transport via sodium symport
   D-Glucose [extracellular] + Sodium [extracellular] + 1.34493 prot_Q8VDT1 [cytoplasm] => D-Glucose [cytoplasm] + Sodium [cytoplasm]
   Genes: Slc5a9

2794. Transport (ATP-Dependent) into Extracellular Space
   ATP [cytoplasm] + Gamma-L-Glutamyl-L-Cysteine [cytoplasm] + H2O [cytoplasm] => ADP [cytoplasm] + Gamma-L-Glutamyl-L-Cysteine [extracellular] + H+ [cytoplasm] + Orthophosphate [cytoplasm]

2795. Transport of Glutaconate, Extracellular
   Glutaconate [cytoplasm] => Glutaconate [extracellular]

2796. Glyoxylate transport
   Glyoxylate [cytoplasm] => Glyoxylate [extracellular]

2797. Glycine cleavage system  mitochondrial, EC 1.4.4.2, 1.8.1.4, 2.1.2.10
   CO2 [mitochondrion] + 5,10-Methylenetetrahydrofolate [mitochondrion] + NADH [mitochondrion] + Ammonium [mitochondrion] + 0.664387 prot_A2RSW6 [cytoplasm] => Glycine [mitochondrion] + NAD+ [mitochondrion] + 5,6,7,8-Tetrahydrofolate [mitochondrion]
   Genes: Amt

2798. L-glycerate export
   (S)-Glycerate [cytoplasm] => (S)-Glycerate [extracellular]

2799. Transport of Glycyl-glycine by the apical PEPT1 amino acid transporters across the brush border cells of the enterocytes of the intestine and renal cells
   Glycyl-Glycine [extracellular] + 5.73869 prot_Q14BA3 [cytoplasm] => Glycyl-Glycine [cytoplasm]
   Genes: Slc15a1

2800. Transport of Glycylleucine by the apical PEPT1 amino acid transporters across the brush border cells of the enterocytes of the intestine and renal cells
   Glycylleucine [extracellular] + H+ [extracellular] + 4.7664 prot_Q14BA3 [cytoplasm] => Glycylleucine [cytoplasm] + H+ [cytoplasm]
   Genes: Slc15a1

2801. Transport of Glycylphenylalanine by the apical PEPT1 amino acid transporters across the brush border cells of the enterocytes of the intestine and renal cells
   Glycyl-Phenylalanine [extracellular] + H+ [extracellular] + 5.81809 prot_Q14BA3 [cytoplasm] => Glycyl-Phenylalanine [cytoplasm] + H+ [cytoplasm]
   Genes: Slc15a1

2802. Transport of Glycylsarcosine by the apical PEPT1 amino acid transporters across the brush border cells of the enterocytes of the intestine, renal cells and brain.
   Glycylsarcosine [extracellular] + H+ [extracellular] + 8.3327 prot_Q14BA3 [cytoplasm] => Glycylsarcosine [cytoplasm] + H+ [cytoplasm]
   Genes: Slc15a1

2803. Ganglioside Gm1 Endocytosis
   Ganglioside Gm1 [extracellular] => Ganglioside Gm1 [Golgi]

2804. Ganglioside Gm1 Endocytosis
   Ganglioside Gm1 [extracellular] => Ganglioside Gm1 [lysosome]

2805. Ganglioside Gm2 Endocytosis
   N-Acetyl-Beta-D-Galactosaminyl-(1->4)-[Alpha-N-Acetylneuraminosyl-(2->3)]-Beta-D-Galactosyl-Beta-D-Glucosyl-(1<->1)-Ceramide Anion [extracellular] => N-Acetyl-Beta-D-Galactosaminyl-(1->4)-[Alpha-N-Acetylneuraminosyl-(2->3)]-Beta-D-Galactosyl-Beta-D-Glucosyl-(1<->1)-Ceramide Anion [Golgi]

2806. Ganglioside Gm2 Endocytosis
   N-Acetyl-Beta-D-Galactosaminyl-(1->4)-[Alpha-N-Acetylneuraminosyl-(2->3)]-Beta-D-Galactosyl-Beta-D-Glucosyl-(1<->1)-Ceramide Anion [extracellular] => N-Acetyl-Beta-D-Galactosaminyl-(1->4)-[Alpha-N-Acetylneuraminosyl-(2->3)]-Beta-D-Galactosyl-Beta-D-Glucosyl-(1<->1)-Ceramide Anion [lysosome]

2807. Oxidized glutathione irreversible active transport (rbc)
   ATP [cytoplasm] + Glutathione Disulfide (Oxidized Glutathione) [cytoplasm] + H2O [cytoplasm] => ADP [cytoplasm] + Glutathione Disulfide (Oxidized Glutathione) [extracellular] + H+ [cytoplasm] + Orthophosphate [cytoplasm]

2808. Hydrogen peroxide transport via diffusion
   Hydrogen Peroxide [extracellular] => Hydrogen Peroxide [cytoplasm]

2809. Hydrogen peroxide transport via diffusion (reversible)
   Hydrogen Peroxide [cytoplasm] => Hydrogen Peroxide [extracellular]

2810. H2O transport via diffusion
   H2O [extracellular] + 0.860089 prot_Q02013 [cytoplasm] => H2O [cytoplasm]
   Genes: Aqp1

2811. H2O transport via diffusion
   H2O [extracellular] + 0.269709 prot_A0A3Q4EI78 [cytoplasm] => H2O [cytoplasm]
   Genes: Aqp4

2812. H2O transport via diffusion
   H2O [extracellular] + 0.842166 prot_P51180 [cytoplasm] => H2O [cytoplasm]
   Genes: Mip

2813. H2O transport via diffusion
   H2O [extracellular] + 0.865227 prot_Q3UQD4 [cytoplasm] => H2O [cytoplasm]
   Genes: Aqp2

2814. H2O transport via diffusion
   H2O [extracellular] + 0.487622 prot_A0A2R8VHL2 [cytoplasm] => H2O [cytoplasm]
   Genes: Aqp5

2815. H2O transport via diffusion
   H2O [extracellular] + 0.826514 prot_A0A0X1KG59 [cytoplasm] => H2O [cytoplasm]
   Genes: Aqp8

2816. H2O transport via diffusion (reversible)
   H2O [cytoplasm] + 0.860089 prot_Q02013 [cytoplasm] => H2O [extracellular]
   Genes: Aqp1

2817. H2O transport via diffusion (reversible)
   H2O [cytoplasm] + 0.269709 prot_A0A3Q4EI78 [cytoplasm] => H2O [extracellular]
   Genes: Aqp4

2818. H2O transport via diffusion (reversible)
   H2O [cytoplasm] + 0.842166 prot_P51180 [cytoplasm] => H2O [extracellular]
   Genes: Mip

2819. H2O transport via diffusion (reversible)
   H2O [cytoplasm] + 0.865227 prot_Q3UQD4 [cytoplasm] => H2O [extracellular]
   Genes: Aqp2

2820. H2O transport via diffusion (reversible)
   H2O [cytoplasm] + 0.487622 prot_A0A2R8VHL2 [cytoplasm] => H2O [extracellular]
   Genes: Aqp5

2821. H2O transport via diffusion (reversible)
   H2O [cytoplasm] + 0.826514 prot_A0A0X1KG59 [cytoplasm] => H2O [extracellular]
   Genes: Aqp8

2822. Transport of Cholesterol-Ester-Palm, Extracellular Space, within Lipoproteins
   Cholest-5-En-3Beta-Yl Hexadecanoate [cytoplasm] => Cholest-5-En-3Beta-Yl Hexadecanoate [extracellular]

2823. Transport of 7, 10, 13-Hexadecatrienoic Acid into Extracellular Space
   ATP [cytoplasm] + H2O [cytoplasm] + (Z,Z,Z)-7,10,13-Hexadecatrienoic Acid [cytoplasm] => ADP [cytoplasm] + H+ [cytoplasm] + (Z,Z,Z)-7,10,13-Hexadecatrienoic Acid [extracellular] + Orthophosphate [cytoplasm]

2824. Transport of Hexanoyl-Glycine
   Hexanoyl-Glycine [cytoplasm] => Hexanoyl-Glycine [extracellular]

2825. Lipoprotein Lipase
   1,2-Diacylglycerol-VLDL-Pool [extracellular] + H2O [extracellular] + 0.0152727 prot_Q3U5U0 [cytoplasm] => 1-Acylglycerol-VLDL-Pool [extracellular] + Fatty-Acid-VLDL-Pool [extracellular]
   Genes: Lpl

2826. HMR 0317
   ATP [cytoplasm] + Docosanoic Acid [cytoplasm] + H2O [cytoplasm] + 100.432 prot_Q8BPY1 [cytoplasm] => ADP [cytoplasm] + Docosanoic Acid [extracellular] + H+ [cytoplasm] + Orthophosphate [cytoplasm]
   Genes: Abca1

2827. HMR 1897
   ATP [endoplasmic_reticulum] + Mono(Glucosyluronic Acid)Bilirubin [endoplasmic_reticulum] + H2O [endoplasmic_reticulum] + 0.213878 prot_Q9JL42 [cytoplasm] => ADP [endoplasmic_reticulum] + Mono(Glucosyluronic Acid)Bilirubin [extracellular] + H+ [endoplasmic_reticulum] + Orthophosphate [endoplasmic_reticulum]
   Genes: Abcc2

2828. HMR 1897
   ATP [endoplasmic_reticulum] + Mono(Glucosyluronic Acid)Bilirubin [endoplasmic_reticulum] + H2O [endoplasmic_reticulum] + 1.34978 prot_Q3UDM1 [cytoplasm] => ADP [endoplasmic_reticulum] + Mono(Glucosyluronic Acid)Bilirubin [extracellular] + H+ [endoplasmic_reticulum] + Orthophosphate [endoplasmic_reticulum]
   Genes: Abcc1

2829. HMR 9608
   Lipoate [extracellular] + 2 Sodium [extracellular] + 7.5993 prot_Q3TY45 [cytoplasm] => Lipoate [cytoplasm] + 2 Sodium [cytoplasm]
   Genes: Slc5a6

2830. HMR 9720
   Dolichol, Human Liver Homolog [cytoplasm] => Dolichol, Human Liver Homolog [extracellular]

2831. Transport of Trans-Delta-2-Heptadecanoic Acid, Extracellular
   ATP [cytoplasm] + H2O [cytoplasm] + Trans-Delta-2-Heptadecanoic Acid [cytoplasm] => ADP [cytoplasm] + H+ [cytoplasm] + Trans-Delta-2-Heptadecanoic Acid [extracellular] + Orthophosphate [cytoplasm]

2832. Heparan sulfate transport, golgi to extracellular
   Heparan Sulfate Proteoglycan [Golgi] => Heparan Sulfate Proteoglycan [extracellular]

2833. Proton diffusion
   H+ [extracellular] => H+ [cytoplasm]

2834. Proton diffusion (reversible)
   H+ [cytoplasm] => H+ [extracellular]

2835. Transport of Isobutyrylglycine into Extracellular Space
   Isobutyrylglycine [cytoplasm] => Isobutyrylglycine [extracellular]

2836. Keratan sulfate II (core2) transport, golgi to extracellular
   Keratan Sulfate Ii (Core 2-Linked) [Golgi] => Keratan Sulfate Ii (Core 2-Linked) [extracellular]

2837. Keratan sulfate II (core4) transport, golgi to extracellular
   Keratan Sulfate Ii (Core 4-Linked) [Golgi] => Keratan Sulfate Ii (Core 4-Linked) [extracellular]

2838. Lanosterol reversible transport
   Lanosterol [cytoplasm] => Lanosterol [extracellular]

2839. Lactose transport from Golgi to extracellular (via vesicle)
   Lactose [Golgi] => Lactose [extracellular]

2840. Transport of Leucylglycine by the apical PEPT1 amino acid transporters across the brush border cells of the enterocytes of the intestine and renal cells
   H+ [extracellular] + Leucyl-Glycine [extracellular] + 0.684675 prot_Q14BA3 [cytoplasm] => H+ [cytoplasm] + Leucyl-Glycine [cytoplasm]
   Genes: Slc15a1

2841. Transport of W-Carboxy Leukotriene B4, Active Transport
   ATP [cytoplasm] + H2O [cytoplasm] + W-Carboxy Leukotriene B4 [cytoplasm] => ADP [cytoplasm] + H+ [cytoplasm] + W-Carboxy Leukotriene B4 [extracellular] + Orthophosphate [cytoplasm]

2842. Transport of W-Hydroxyl Leukotriene B4, Intracellular Transport
   ATP [endoplasmic_reticulum] + H2O [endoplasmic_reticulum] + W-Hydroxyl Leukotriene B4 [endoplasmic_reticulum] => ADP [endoplasmic_reticulum] + H+ [endoplasmic_reticulum] + W-Hydroxyl Leukotriene B4 [cytoplasm] + Orthophosphate [endoplasmic_reticulum]

2843. Transport of W-Hydroxyl Leukotriene B4, Active Transport
   ATP [cytoplasm] + H2O [cytoplasm] + W-Hydroxyl Leukotriene B4 [cytoplasm] => ADP [cytoplasm] + H+ [cytoplasm] + W-Hydroxyl Leukotriene B4 [extracellular] + Orthophosphate [cytoplasm]

2844. Transport of Lipoate  via Sodium Symport
   ATP [cytoplasm] + H2O [cytoplasm] + Lipoate [extracellular] + Sodium [extracellular] + 7.5993 prot_Q3TY45 [cytoplasm] => ADP [cytoplasm] + H+ [cytoplasm] + Lipoate [cytoplasm] + Sodium [cytoplasm] + Orthophosphate [cytoplasm]
   Genes: Slc5a6

2845. Melatonin Diffusion, Cytosol
   Melatonin [cytoplasm] => Melatonin [extracellular]

2846. 3-mercaptolactate-cysteine disulfide transport, extracellular
   3-Mercaptolactate-Cysteine Disulfide [cytoplasm] => 3-Mercaptolactate-Cysteine Disulfide [extracellular]

2847. Transport of Methyl-Succinate
   Methyl-Succinate [cytoplasm] => Methyl-Succinate [extracellular]

2848. Methylglyoxal transport (cytosol to extracellular)
   Methylglyoxal [cytoplasm] => Methylglyoxal [extracellular]

2849. Transport of Mevalonate-Lactone
   Mevalonate-Lactone [cytoplasm] => Mevalonate-Lactone [extracellular]

2850. Secretion of Acetyl-Vanilalanine
   N-Acetylvanilalanine [cytoplasm] => N-Acetylvanilalanine [extracellular]

2851. Sodium proton antiporter  HNA is 11
   H+ [extracellular] + Sodium [cytoplasm] + 2.71642 prot_Q8BUE1 [cytoplasm] => H+ [cytoplasm] + Sodium [extracellular]
   Genes: Slc9a4

2852. Sodium proton antiporter  HNA is 11
   H+ [extracellular] + Sodium [cytoplasm] + 0.472925 prot_Q99KF4 [cytoplasm] => H+ [cytoplasm] + Sodium [extracellular]
   Genes: Slc9a1

2853. Sodium proton antiporter  HNA is 11
   H+ [extracellular] + Sodium [cytoplasm] + 0.322731 prot_Q9WUJ5 [cytoplasm] => H+ [cytoplasm] + Sodium [extracellular]
   Genes: Slc9a3

2854. Sodium proton antiporter  HNA is 11
   H+ [extracellular] + Sodium [cytoplasm] + 0.61123 prot_Q9WUJ4 [cytoplasm] => H+ [cytoplasm] + Sodium [extracellular]
   Genes: Slc9a2

2855. Sodium proton antiporter  HNA is 11
   H+ [extracellular] + Sodium [cytoplasm] + 2.95754 prot_B2RXE2 [cytoplasm] => H+ [cytoplasm] + Sodium [extracellular]
   Genes: Slc9a5

2856. Sodium proton antiporter  HNA is 11 (reversible)
   H+ [cytoplasm] + Sodium [extracellular] + 2.71642 prot_Q8BUE1 [cytoplasm] => H+ [extracellular] + Sodium [cytoplasm]
   Genes: Slc9a4

2857. Sodium proton antiporter  HNA is 11 (reversible)
   H+ [cytoplasm] + Sodium [extracellular] + 0.472925 prot_Q99KF4 [cytoplasm] => H+ [extracellular] + Sodium [cytoplasm]
   Genes: Slc9a1

2858. Sodium proton antiporter  HNA is 11 (reversible)
   H+ [cytoplasm] + Sodium [extracellular] + 0.322731 prot_Q9WUJ5 [cytoplasm] => H+ [extracellular] + Sodium [cytoplasm]
   Genes: Slc9a3

2859. Sodium proton antiporter  HNA is 11 (reversible)
   H+ [cytoplasm] + Sodium [extracellular] + 0.61123 prot_Q9WUJ4 [cytoplasm] => H+ [extracellular] + Sodium [cytoplasm]
   Genes: Slc9a2

2860. Sodium proton antiporter  HNA is 11 (reversible)
   H+ [cytoplasm] + Sodium [extracellular] + 2.95754 prot_B2RXE2 [cytoplasm] => H+ [extracellular] + Sodium [cytoplasm]
   Genes: Slc9a5

2861. Sodium/ammonium proton antiporter
   Sodium [cytoplasm] + Ammonium [extracellular] + 0.472925 prot_Q99KF4 [cytoplasm] => Sodium [extracellular] + Ammonium [cytoplasm]
   Genes: Slc9a1

2862. Sodium/ammonium proton antiporter
   Sodium [cytoplasm] + Ammonium [extracellular] + 0.322731 prot_Q9WUJ5 [cytoplasm] => Sodium [extracellular] + Ammonium [cytoplasm]
   Genes: Slc9a3

2863. Sodium/ammonium proton antiporter
   Sodium [cytoplasm] + Ammonium [extracellular] + 0.61123 prot_Q9WUJ4 [cytoplasm] => Sodium [extracellular] + Ammonium [cytoplasm]
   Genes: Slc9a2

2864. Sodium/ammonium proton antiporter (reversible)
   Sodium [extracellular] + Ammonium [cytoplasm] + 0.472925 prot_Q99KF4 [cytoplasm] => Sodium [cytoplasm] + Ammonium [extracellular]
   Genes: Slc9a1

2865. Sodium/ammonium proton antiporter (reversible)
   Sodium [extracellular] + Ammonium [cytoplasm] + 0.322731 prot_Q9WUJ5 [cytoplasm] => Sodium [cytoplasm] + Ammonium [extracellular]
   Genes: Slc9a3

2866. Sodium/ammonium proton antiporter (reversible)
   Sodium [extracellular] + Ammonium [cytoplasm] + 0.61123 prot_Q9WUJ4 [cytoplasm] => Sodium [cytoplasm] + Ammonium [extracellular]
   Genes: Slc9a2

2867. Sodium transport (uniport)
   Sodium [extracellular] + 1.74617 prot_Q3UMR9 [cytoplasm] => Sodium [cytoplasm]
   Genes: Slc5a3

2868. Sodium transport (uniport)
   Sodium [extracellular] + 1.13365 prot_O70122 [cytoplasm] => Sodium [cytoplasm]
   Genes: Slc5a1

2869. Sodium transport (uniport)
   Sodium [extracellular] + 1.95861 prot_Q99PN0 [cytoplasm] => Sodium [cytoplasm]
   Genes: Slc5a5

2870. Sodium transport (uniport) (reversible)
   Sodium [cytoplasm] + 1.74617 prot_Q3UMR9 [cytoplasm] => Sodium [extracellular]
   Genes: Slc5a3

2871. Sodium transport (uniport) (reversible)
   Sodium [cytoplasm] + 1.13365 prot_O70122 [cytoplasm] => Sodium [extracellular]
   Genes: Slc5a1

2872. Sodium transport (uniport) (reversible)
   Sodium [cytoplasm] + 1.95861 prot_Q99PN0 [cytoplasm] => Sodium [extracellular]
   Genes: Slc5a5

2873. Nicotinamide acid uptake
   Nicotinamide [extracellular] => Nicotinamide [cytoplasm]

2874. Ammonia reversible transport
   Ammonium [extracellular] => Ammonium [cytoplasm]

2875. Ammonia transport via proton antiport
   H+ [extracellular] + Ammonium [cytoplasm] + 1.04356 prot_B7TVI1 [cytoplasm] => H+ [cytoplasm] + Ammonium [extracellular]
   Genes: Rhbg

2876. Ammonia transport via proton antiport
   H+ [extracellular] + Ammonium [cytoplasm] + 1.27444 prot_A0A3B2WBH6 [cytoplasm] => H+ [cytoplasm] + Ammonium [extracellular]
   Genes: Rhag

2877. Ammonia transport via proton antiport (reversible)
   H+ [cytoplasm] + Ammonium [extracellular] + 1.04356 prot_B7TVI1 [cytoplasm] => H+ [extracellular] + Ammonium [cytoplasm]
   Genes: Rhbg

2878. Ammonia transport via proton antiport (reversible)
   H+ [cytoplasm] + Ammonium [extracellular] + 1.27444 prot_A0A3B2WBH6 [cytoplasm] => H+ [extracellular] + Ammonium [cytoplasm]
   Genes: Rhag

2879. Ammonia reversible transport (reversible)
   Ammonium [cytoplasm] => Ammonium [extracellular]

2880. Norepinephrine sulfate transport (diffusion)
   Sulfate Derivative Of Norepinephrine [cytoplasm] => Sulfate Derivative Of Norepinephrine [extracellular]

2881. O2 transport  diffusion
   Oxygen [extracellular] => Oxygen [cytoplasm]

2882. O2 transport  diffusion (reversible)
   Oxygen [cytoplasm] => Oxygen [extracellular]

2883. Transport of 1-Palmitoylglycerophosphoinositol
   1-Palmitoylglycerophosphoinositol [cytoplasm] => 1-Palmitoylglycerophosphoinositol [extracellular]

2884. Transport of 1-Arachidonoylglycerophosphoinositol
   1-Arachidonoylglycerophosphoinositol [cytoplasm] => 1-Arachidonoylglycerophosphoinositol [extracellular]

2885. Transport of 1-Phosphatidyl-1D-Myo-Inositol
   1-Phosphatidyl-1D-Myo-Inositol [cytoplasm] => 1-Phosphatidyl-1D-Myo-Inositol [extracellular]

2886. P-Cresol Uptake into the Liver
   P-Cresol [extracellular] => P-Cresol [cytoplasm]

2887. Secretion of P-Cresol Sulfate
   P-Cresol Sulfate [cytoplasm] => P-Cresol Sulfate [extracellular]

2888. Phosphatidylcholine transporter
   ATP [cytoplasm] + H2O [cytoplasm] + 0.0001 Phosphatidylcholine [cytoplasm] + 0.446847 prot_Q3TN75 [cytoplasm] => ADP [cytoplasm] + H+ [cytoplasm] + 0.0001 Phosphatidylcholine [extracellular] + Orthophosphate [cytoplasm]
   Genes: Abcb4

2889. Phosphatidylcholine transporter
   ATP [cytoplasm] + H2O [cytoplasm] + 0.0001 Phosphatidylcholine [cytoplasm] + 4.98752 prot_Q8BPY1 [cytoplasm] => ADP [cytoplasm] + H+ [cytoplasm] + 0.0001 Phosphatidylcholine [extracellular] + Orthophosphate [cytoplasm]
   Genes: Abca1

2890. Secretion of Phenylacetylglycine
   Phenylacetylglycine [cytoplasm] => Phenylacetylglycine [extracellular]

2891. Heme Transport by ABCg2
   ATP [cytoplasm] + H2O [cytoplasm] + Protoheme [cytoplasm] + 0.519734 prot_A0A0N4SWA2 [cytoplasm] => ADP [cytoplasm] + H+ [cytoplasm] + Protoheme [extracellular] + Orthophosphate [cytoplasm]
   Genes: Abcg2

2892. Heme transport
   Protoheme [cytoplasm] + 1.49623 prot_Q6PEM8 [cytoplasm] => Protoheme [extracellular]
   Genes: Slc46a1

2893. Heme transport
   Protoheme [cytoplasm] + 1.8063 prot_B2RXV4 [cytoplasm] => Protoheme [extracellular]
   Genes: Flvcr1

2894. Inorganic phosphate exchange, diffusion
   Orthophosphate [cytoplasm] => Orthophosphate [extracellular]

2895. Phosphate reversible transport via symport
   H+ [extracellular] + Orthophosphate [extracellular] => H+ [cytoplasm] + Orthophosphate [cytoplasm]

2896. Phosphate reversible transport via symport (reversible)
   H+ [cytoplasm] + Orthophosphate [cytoplasm] => H+ [extracellular] + Orthophosphate [extracellular]

2897. Phosphate transport in/out via three Na+ symporter
   3 Sodium [extracellular] + Orthophosphate [extracellular] + 1.60314 prot_Q5NCM1 [cytoplasm] => 3 Sodium [cytoplasm] + Orthophosphate [cytoplasm]
   Genes: Slc17a4

2898. Phosphate transport in/out via three Na+ symporter
   3 Sodium [extracellular] + Orthophosphate [extracellular] + 1.62931 prot_Q8VCY5 [cytoplasm] => 3 Sodium [cytoplasm] + Orthophosphate [cytoplasm]
   Genes: Slc17a3

2899. Phosphate transport in/out via three Na+ symporter
   3 Sodium [extracellular] + Orthophosphate [extracellular] + 1.55227 prot_Q5SZA1 [cytoplasm] => 3 Sodium [cytoplasm] + Orthophosphate [cytoplasm]
   Genes: Slc17a2

2900. Phosphate transport in/out via three Na+ symporter
   3 Sodium [extracellular] + Orthophosphate [extracellular] + 1.54283 prot_Q61983 [cytoplasm] => 3 Sodium [cytoplasm] + Orthophosphate [cytoplasm]
   Genes: Slc17a1

2901. Phosphate transport in/out via three Na+ symporter
   3 Sodium [extracellular] + Orthophosphate [extracellular] + 0.991763 prot_A0A286YCG7 [cytoplasm] => 3 Sodium [cytoplasm] + Orthophosphate [cytoplasm]
   Genes: Slc34a1

2902. Phosphate transport in/out via three Na+ symporter
   3 Sodium [extracellular] + Orthophosphate [extracellular] + 0.590141 prot_E9QAX5 [cytoplasm] => 3 Sodium [cytoplasm] + Orthophosphate [cytoplasm]
   Genes: Slc34a2

2903. Phosphate transport in/out via three Na+ symporter (reversible)
   3 Sodium [cytoplasm] + Orthophosphate [cytoplasm] + 1.60314 prot_Q5NCM1 [cytoplasm] => 3 Sodium [extracellular] + Orthophosphate [extracellular]
   Genes: Slc17a4

2904. Phosphate transport in/out via three Na+ symporter (reversible)
   3 Sodium [cytoplasm] + Orthophosphate [cytoplasm] + 1.62931 prot_Q8VCY5 [cytoplasm] => 3 Sodium [extracellular] + Orthophosphate [extracellular]
   Genes: Slc17a3

2905. Phosphate transport in/out via three Na+ symporter (reversible)
   3 Sodium [cytoplasm] + Orthophosphate [cytoplasm] + 1.55227 prot_Q5SZA1 [cytoplasm] => 3 Sodium [extracellular] + Orthophosphate [extracellular]
   Genes: Slc17a2

2906. Phosphate transport in/out via three Na+ symporter (reversible)
   3 Sodium [cytoplasm] + Orthophosphate [cytoplasm] + 1.54283 prot_Q61983 [cytoplasm] => 3 Sodium [extracellular] + Orthophosphate [extracellular]
   Genes: Slc17a1

2907. Phosphate transport in/out via three Na+ symporter (reversible)
   3 Sodium [cytoplasm] + Orthophosphate [cytoplasm] + 0.991763 prot_A0A286YCG7 [cytoplasm] => 3 Sodium [extracellular] + Orthophosphate [extracellular]
   Genes: Slc34a1

2908. Phosphate transport in/out via three Na+ symporter (reversible)
   3 Sodium [cytoplasm] + Orthophosphate [cytoplasm] + 0.590141 prot_E9QAX5 [cytoplasm] => 3 Sodium [extracellular] + Orthophosphate [extracellular]
   Genes: Slc34a2

2909. Phosphate transport in/out via Na+ symporter
   1.5 Sodium [extracellular] + Orthophosphate [extracellular] + 2.21506 prot_Q61609 [cytoplasm] => 1.5 Sodium [cytoplasm] + Orthophosphate [cytoplasm]
   Genes: Slc20a1

2910. Phosphate transport in/out via Na+ symporter
   1.5 Sodium [extracellular] + Orthophosphate [extracellular] + 2.11687 prot_Q80UP8 [cytoplasm] => 1.5 Sodium [cytoplasm] + Orthophosphate [cytoplasm]
   Genes: Slc20a2

2911. Phosphate transport in/out via Na+ symporter (reversible)
   1.5 Sodium [cytoplasm] + Orthophosphate [cytoplasm] + 2.21506 prot_Q61609 [cytoplasm] => 1.5 Sodium [extracellular] + Orthophosphate [extracellular]
   Genes: Slc20a1

2912. Phosphate transport in/out via Na+ symporter (reversible)
   1.5 Sodium [cytoplasm] + Orthophosphate [cytoplasm] + 2.11687 prot_Q80UP8 [cytoplasm] => 1.5 Sodium [extracellular] + Orthophosphate [extracellular]
   Genes: Slc20a2

2913. Phosphate transport in/out via two Na+ symporter
   2 Sodium [extracellular] + Orthophosphate [extracellular] + 1.90995 prot_Q80SU6 [cytoplasm] => 2 Sodium [cytoplasm] + Orthophosphate [cytoplasm]
   Genes: Slc34a3

2914. Phosphate transport in/out via two Na+ symporter (reversible)
   2 Sodium [cytoplasm] + Orthophosphate [cytoplasm] + 1.90995 prot_Q80SU6 [cytoplasm] => 2 Sodium [extracellular] + Orthophosphate [extracellular]
   Genes: Slc34a3

2915. (R)-Pantetheine Amidohydrolase, EC 3.5.1.92
   H2O [extracellular] + 0.910841 prot_standard [cytoplasm] + Pantetheine [extracellular] => Cysteamine [extracellular] + (R)-Pantothenate [extracellular]

2916. Cysteamine:Oxygen Oxidoreductase, Extracellular, EC 1.13.11.19
   Cysteamine [extracellular] + Oxygen [extracellular] + 0.910841 prot_standard [cytoplasm] => H+ [extracellular] + Hypotaurine [extracellular]

2917. Pantothenate sodium symporter  II
   2 Sodium [extracellular] + (R)-Pantothenate [extracellular] + 98.6766 prot_Q3TY45 [cytoplasm] => 2 Sodium [cytoplasm] + (R)-Pantothenate [cytoplasm]
   Genes: Slc5a6

2918. Pantothenate sodium symporter (reversible)
   Sodium [cytoplasm] + (R)-Pantothenate [cytoplasm] => Sodium [extracellular] + (R)-Pantothenate [extracellular]

2919. Pantothenate sodium symporter
   Sodium [extracellular] + (R)-Pantothenate [extracellular] => Sodium [cytoplasm] + (R)-Pantothenate [cytoplasm]

2920. Transport of (R)-Pantothenate
   (R)-Pantothenate [cytoplasm] => (R)-Pantothenate [extracellular]

2921. Pantothenate sodium symporter  II
   ATP [cytoplasm] + H2O [cytoplasm] + 2 Sodium [extracellular] + (R)-Pantothenate [extracellular] + 98.6766 prot_Q3TY45 [cytoplasm] => ADP [cytoplasm] + H+ [cytoplasm] + 2 Sodium [cytoplasm] + Orthophosphate [cytoplasm] + (R)-Pantothenate [cytoplasm]
   Genes: Slc5a6

2922. Pantothenate Sodium Symporter Ii
   ATP [cytoplasm] + H2O [cytoplasm] + Sodium [extracellular] + (R)-Pantothenate [extracellular] + 98.6766 prot_Q3TY45 [cytoplasm] => ADP [cytoplasm] + H+ [cytoplasm] + Sodium [cytoplasm] + Orthophosphate [cytoplasm] + (R)-Pantothenate [cytoplasm]
   Genes: Slc5a6

2923. Transport of Propionyl-Glycine, Extracellular
   Propionyl-Glycine [cytoplasm] => Propionyl-Glycine [extracellular]

2924. Transport by ABCg2 into Extracellular Space
   ATP [cytoplasm] + H2O [cytoplasm] + Protoporphyrin [cytoplasm] + 25.9563 prot_A0A0N4SWA2 [cytoplasm] => ADP [cytoplasm] + H+ [cytoplasm] + Orthophosphate [cytoplasm] + Protoporphyrin [extracellular]
   Genes: Abcg2

2925. Transport of Pregnenolone Sulfate, Extracellular
   ATP [cytoplasm] + H2O [cytoplasm] + Pregnenolone Sulfate [cytoplasm] + 1006.18 prot_A0A0G2JF49 [cytoplasm] => ADP [cytoplasm] + H+ [cytoplasm] + Orthophosphate [cytoplasm] + Pregnenolone Sulfate [extracellular]
   Genes: Abcb1b

2926. Transport of Pregnenolone, Extracellular
   ATP [cytoplasm] + H2O [cytoplasm] + Pregnenolone [cytoplasm] + 2079.44 prot_A0A0G2JF49 [cytoplasm] => ADP [cytoplasm] + H+ [cytoplasm] + Orthophosphate [cytoplasm] + Pregnenolone [extracellular]
   Genes: Abcb1b

2927. Transport (ATP-Dependent) into Extracellular Space
   ATP [cytoplasm] + H2O [cytoplasm] + Pristanic Acid [cytoplasm] => ADP [cytoplasm] + H+ [cytoplasm] + Orthophosphate [cytoplasm] + Pristanic Acid [extracellular]

2928. Phosphopantetheine Adenylyltransferase, Extracellular, EC 2.7.7.3
   ATP [extracellular] + H+ [extracellular] + Pantetheine 4-Phosphate [extracellular] + 0.910841 prot_standard [cytoplasm] => Dephospho Coenzyme A [extracellular] + Diphosphate [extracellular]

2929. Transport of ubiquinol into lymph
   Ubiquinol-10 [cytoplasm] => Ubiquinol-10 [extracellular]

2930. Transport of ubiquinol into lymph (reversible)
   Ubiquinol-10 [extracellular] => Ubiquinol-10 [cytoplasm]

2931. Ribitol transport via passive diffusion
   D-Ribitol [cytoplasm] => D-Ribitol [extracellular]

2932. Fatty acid retinol efflux
   0.0001 Fatty Acid Retinol [cytoplasm] => 0.0001 Fatty Acid Retinol [extracellular]

2933. Retinoyl glucuronide efflux
   Retinoyl Glucuronide [cytoplasm] => Retinoyl Glucuronide [extracellular]

2934. Retinol transport via faciliated diffusion
   5.56069 prot_A0A0R4J115 [cytoplasm] + 0.876542 prot_A0A494B9P3 [cytoplasm] + 10.7158 prot_F8VPQ2 [cytoplasm] + Retinol [extracellular] => Retinol [cytoplasm]
   Genes: Rbp4 and Stra6 and Rbp1

2935. Retinol transport via faciliated diffusion
   5.56069 prot_A0A0R4J115 [cytoplasm] + 0.876542 prot_A0A494B9P3 [cytoplasm] + 14.4996 prot_Q3UXZ9 [cytoplasm] + Retinol [extracellular] => Retinol [cytoplasm]
   Genes: Rbp4 and Stra6 and Rbp2

2936. Sarcosine transport (extracellular to cytosol)
   Sarcosine [extracellular] => Sarcosine [cytoplasm]

2937. D sorbitol transport via passive diffusion
   D-Sorbitol [extracellular] => D-Sorbitol [cytoplasm]

2938. Transport of Sphingomyelin (D18:0/24:1), Active Transport
   ATP [cytoplasm] + H2O [cytoplasm] + 0.670853 prot_A0A0G2JF49 [cytoplasm] + Sm (D18:0/24:1), Sphingomyelin [cytoplasm] => ADP [cytoplasm] + H+ [cytoplasm] + Orthophosphate [cytoplasm] + Sm (D18:0/24:1), Sphingomyelin [extracellular]
   Genes: Abcb1b

2939. Transport of Sphingomyelin (D18:0/24:1), Active Transport
   ATP [cytoplasm] + H2O [cytoplasm] + 2.17491 prot_Q3UDM1 [cytoplasm] + Sm (D18:0/24:1), Sphingomyelin [cytoplasm] => ADP [cytoplasm] + H+ [cytoplasm] + Orthophosphate [cytoplasm] + Sm (D18:0/24:1), Sphingomyelin [extracellular]
   Genes: Abcc1

2940. Transport of Sphingomyelin (D18:0/24:1)
   Sm (D18:0/24:1), Sphingomyelin [cytoplasm] => Sm (D18:0/24:1), Sphingomyelin [extracellular]

2941. Transport of Sphingomyelin (D18:1/14:0), Active Transport
   ATP [cytoplasm] + H2O [cytoplasm] + 0.670853 prot_A0A0G2JF49 [cytoplasm] + Sm (D18:1/14:0), Sphingomyelin [cytoplasm] => ADP [cytoplasm] + H+ [cytoplasm] + Orthophosphate [cytoplasm] + Sm (D18:1/14:0), Sphingomyelin [extracellular]
   Genes: Abcb1b

2942. Transport of Sphingomyelin (D18:1/14:0), Active Transport
   ATP [cytoplasm] + H2O [cytoplasm] + 2.17491 prot_Q3UDM1 [cytoplasm] + Sm (D18:1/14:0), Sphingomyelin [cytoplasm] => ADP [cytoplasm] + H+ [cytoplasm] + Orthophosphate [cytoplasm] + Sm (D18:1/14:0), Sphingomyelin [extracellular]
   Genes: Abcc1

2943. Transport of Sphingomyelin (D18:1/14:0)
   Sm (D18:1/14:0), Sphingomyelin [cytoplasm] => Sm (D18:1/14:0), Sphingomyelin [extracellular]

2944. Transport of Sphingomyelin (D18:1/15:0), Active Transport
   ATP [cytoplasm] + H2O [cytoplasm] + 0.670853 prot_A0A0G2JF49 [cytoplasm] + Sm (D18:1/15:0), Sphingomyelin [cytoplasm] => ADP [cytoplasm] + H+ [cytoplasm] + Orthophosphate [cytoplasm] + Sm (D18:1/15:0), Sphingomyelin [extracellular]
   Genes: Abcb1b

2945. Transport of Sphingomyelin (D18:1/15:0), Active Transport
   ATP [cytoplasm] + H2O [cytoplasm] + 2.17491 prot_Q3UDM1 [cytoplasm] + Sm (D18:1/15:0), Sphingomyelin [cytoplasm] => ADP [cytoplasm] + H+ [cytoplasm] + Orthophosphate [cytoplasm] + Sm (D18:1/15:0), Sphingomyelin [extracellular]
   Genes: Abcc1

2946. Transport of Sphingomyelin (D18:1/15:0)
   Sm (D18:1/15:0), Sphingomyelin [cytoplasm] => Sm (D18:1/15:0), Sphingomyelin [extracellular]

2947. Transport of Sphingomyelin (D18:1/16:1), Active Transport
   ATP [cytoplasm] + H2O [cytoplasm] + 0.670853 prot_A0A0G2JF49 [cytoplasm] + Sm (D18:1/16:1), Sphingomyelin [cytoplasm] => ADP [cytoplasm] + H+ [cytoplasm] + Orthophosphate [cytoplasm] + Sm (D18:1/16:1), Sphingomyelin [extracellular]
   Genes: Abcb1b

2948. Transport of Sphingomyelin (D18:1/16:1), Active Transport
   ATP [cytoplasm] + H2O [cytoplasm] + 2.17491 prot_Q3UDM1 [cytoplasm] + Sm (D18:1/16:1), Sphingomyelin [cytoplasm] => ADP [cytoplasm] + H+ [cytoplasm] + Orthophosphate [cytoplasm] + Sm (D18:1/16:1), Sphingomyelin [extracellular]
   Genes: Abcc1

2949. Transport of Sphingomyelin (D18:1/16:1)
   Sm (D18:1/16:1), Sphingomyelin [cytoplasm] => Sm (D18:1/16:1), Sphingomyelin [extracellular]

2950. Transport of Sphingomyelin (D18:1/16:0), Active Transport
   ATP [cytoplasm] + H2O [cytoplasm] + 0.670853 prot_A0A0G2JF49 [cytoplasm] + Sm (D18:1/16:0), Sphingomyelin [cytoplasm] => ADP [cytoplasm] + H+ [cytoplasm] + Orthophosphate [cytoplasm] + Sm (D18:1/16:0), Sphingomyelin [extracellular]
   Genes: Abcb1b

2951. Transport of Sphingomyelin (D18:1/16:0), Active Transport
   ATP [cytoplasm] + H2O [cytoplasm] + 2.17491 prot_Q3UDM1 [cytoplasm] + Sm (D18:1/16:0), Sphingomyelin [cytoplasm] => ADP [cytoplasm] + H+ [cytoplasm] + Orthophosphate [cytoplasm] + Sm (D18:1/16:0), Sphingomyelin [extracellular]
   Genes: Abcc1

2952. Transport of Sphingomyelin (D18:1/16:0)
   Sm (D18:1/16:0), Sphingomyelin [cytoplasm] => Sm (D18:1/16:0), Sphingomyelin [extracellular]

2953. Transport of Sphingomyelin (D18:1/17:0), Active
   ATP [cytoplasm] + H2O [cytoplasm] + 0.670853 prot_A0A0G2JF49 [cytoplasm] + Sm (D18:1/17:0), Sphingomyelin [cytoplasm] => ADP [cytoplasm] + H+ [cytoplasm] + Orthophosphate [cytoplasm] + Sm (D18:1/17:0), Sphingomyelin [extracellular]
   Genes: Abcb1b

2954. Transport of Sphingomyelin (D18:1/17:0), Active
   ATP [cytoplasm] + H2O [cytoplasm] + 2.17491 prot_Q3UDM1 [cytoplasm] + Sm (D18:1/17:0), Sphingomyelin [cytoplasm] => ADP [cytoplasm] + H+ [cytoplasm] + Orthophosphate [cytoplasm] + Sm (D18:1/17:0), Sphingomyelin [extracellular]
   Genes: Abcc1

2955. Transport of Sphingomyelin (D18:1/17:0)
   Sm (D18:1/17:0), Sphingomyelin [cytoplasm] => Sm (D18:1/17:0), Sphingomyelin [extracellular]

2956. Transport of Sphingomyelin (D18:1/18:1), Active
   ATP [cytoplasm] + H2O [cytoplasm] + 0.670853 prot_A0A0G2JF49 [cytoplasm] + Sm (D18:1/18:1), Sphingomyelin [cytoplasm] => ADP [cytoplasm] + H+ [cytoplasm] + Orthophosphate [cytoplasm] + Sm (D18:1/18:1), Sphingomyelin [extracellular]
   Genes: Abcb1b

2957. Transport of Sphingomyelin (D18:1/18:1), Active
   ATP [cytoplasm] + H2O [cytoplasm] + 2.17491 prot_Q3UDM1 [cytoplasm] + Sm (D18:1/18:1), Sphingomyelin [cytoplasm] => ADP [cytoplasm] + H+ [cytoplasm] + Orthophosphate [cytoplasm] + Sm (D18:1/18:1), Sphingomyelin [extracellular]
   Genes: Abcc1

2958. Transport of Sphingomyelin (D18:1/18:1)
   Sm (D18:1/18:1), Sphingomyelin [cytoplasm] => Sm (D18:1/18:1), Sphingomyelin [extracellular]

2959. Transport of Sphingomyelin (D18:1/18:0), Active
   ATP [cytoplasm] + H2O [cytoplasm] + 0.670853 prot_A0A0G2JF49 [cytoplasm] + Sm (D18:1/18:0), Sphingomyelin [cytoplasm] => ADP [cytoplasm] + H+ [cytoplasm] + Orthophosphate [cytoplasm] + Sm (D18:1/18:0), Sphingomyelin [extracellular]
   Genes: Abcb1b

2960. Transport of Sphingomyelin (D18:1/18:0), Active
   ATP [cytoplasm] + H2O [cytoplasm] + 2.17491 prot_Q3UDM1 [cytoplasm] + Sm (D18:1/18:0), Sphingomyelin [cytoplasm] => ADP [cytoplasm] + H+ [cytoplasm] + Orthophosphate [cytoplasm] + Sm (D18:1/18:0), Sphingomyelin [extracellular]
   Genes: Abcc1

2961. Transport of Sphingomyelin (D18:1/18:0)
   Sm (D18:1/18:0), Sphingomyelin [cytoplasm] => Sm (D18:1/18:0), Sphingomyelin [extracellular]

2962. Transport of Sphingomyelin (D18:1/20:1), Active
   ATP [cytoplasm] + H2O [cytoplasm] + 0.670853 prot_A0A0G2JF49 [cytoplasm] + Sm (D18:1/20:1), Sphingomyelin [cytoplasm] => ADP [cytoplasm] + H+ [cytoplasm] + Orthophosphate [cytoplasm] + Sm (D18:1/20:1), Sphingomyelin [extracellular]
   Genes: Abcb1b

2963. Transport of Sphingomyelin (D18:1/20:1), Active
   ATP [cytoplasm] + H2O [cytoplasm] + 2.17491 prot_Q3UDM1 [cytoplasm] + Sm (D18:1/20:1), Sphingomyelin [cytoplasm] => ADP [cytoplasm] + H+ [cytoplasm] + Orthophosphate [cytoplasm] + Sm (D18:1/20:1), Sphingomyelin [extracellular]
   Genes: Abcc1

2964. Transport of Sphingomyelin (D18:1/20:1)
   Sm (D18:1/20:1), Sphingomyelin [cytoplasm] => Sm (D18:1/20:1), Sphingomyelin [extracellular]

2965. Transport of Sphingomyelin (D18:1/20:0), Active
   ATP [cytoplasm] + H2O [cytoplasm] + 0.670853 prot_A0A0G2JF49 [cytoplasm] + Sm (D18:1/20:0), Sphingomyelin [cytoplasm] => ADP [cytoplasm] + H+ [cytoplasm] + Orthophosphate [cytoplasm] + Sm (D18:1/20:0), Sphingomyelin [extracellular]
   Genes: Abcb1b

2966. Transport of Sphingomyelin (D18:1/20:0), Active
   ATP [cytoplasm] + H2O [cytoplasm] + 2.17491 prot_Q3UDM1 [cytoplasm] + Sm (D18:1/20:0), Sphingomyelin [cytoplasm] => ADP [cytoplasm] + H+ [cytoplasm] + Orthophosphate [cytoplasm] + Sm (D18:1/20:0), Sphingomyelin [extracellular]
   Genes: Abcc1

2967. Transport of Sphingomyelin (D18:1/20:0)
   Sm (D18:1/20:0), Sphingomyelin [cytoplasm] => Sm (D18:1/20:0), Sphingomyelin [extracellular]

2968. Transport of Sphingomyelin (D18:1/21:0), Active
   ATP [cytoplasm] + H2O [cytoplasm] + 0.670853 prot_A0A0G2JF49 [cytoplasm] + Sm (D18:1/21:0), Sphingomyelin [cytoplasm] => ADP [cytoplasm] + H+ [cytoplasm] + Orthophosphate [cytoplasm] + Sm (D18:1/21:0), Sphingomyelin [extracellular]
   Genes: Abcb1b

2969. Transport of Sphingomyelin (D18:1/21:0), Active
   ATP [cytoplasm] + H2O [cytoplasm] + 2.17491 prot_Q3UDM1 [cytoplasm] + Sm (D18:1/21:0), Sphingomyelin [cytoplasm] => ADP [cytoplasm] + H+ [cytoplasm] + Orthophosphate [cytoplasm] + Sm (D18:1/21:0), Sphingomyelin [extracellular]
   Genes: Abcc1

2970. Transport of Sphingomyelin (D18:1/21:0)
   Sm (D18:1/21:0), Sphingomyelin [cytoplasm] => Sm (D18:1/21:0), Sphingomyelin [extracellular]

2971. Transport of Sphingomyelin (D18:1/22:1), Active
   ATP [cytoplasm] + H2O [cytoplasm] + 0.670853 prot_A0A0G2JF49 [cytoplasm] + Sm (D18:1/22:1), Sphingomyelin [cytoplasm] => ADP [cytoplasm] + H+ [cytoplasm] + Orthophosphate [cytoplasm] + Sm (D18:1/22:1), Sphingomyelin [extracellular]
   Genes: Abcb1b

2972. Transport of Sphingomyelin (D18:1/22:1), Active
   ATP [cytoplasm] + H2O [cytoplasm] + 2.17491 prot_Q3UDM1 [cytoplasm] + Sm (D18:1/22:1), Sphingomyelin [cytoplasm] => ADP [cytoplasm] + H+ [cytoplasm] + Orthophosphate [cytoplasm] + Sm (D18:1/22:1), Sphingomyelin [extracellular]
   Genes: Abcc1

2973. Transport of Sphingomyelin (D18:1/22:1)
   Sm (D18:1/22:1), Sphingomyelin [cytoplasm] => Sm (D18:1/22:1), Sphingomyelin [extracellular]

2974. Transport of Sphingomyelin (D18:1/22:0), Active Transport
   ATP [cytoplasm] + H2O [cytoplasm] + 0.670853 prot_A0A0G2JF49 [cytoplasm] + Sm (D18:1/22:0), Sphingomyelin [cytoplasm] => ADP [cytoplasm] + H+ [cytoplasm] + Orthophosphate [cytoplasm] + Sm (D18:1/22:0), Sphingomyelin [extracellular]
   Genes: Abcb1b

2975. Transport of Sphingomyelin (D18:1/22:0), Active Transport
   ATP [cytoplasm] + H2O [cytoplasm] + 2.17491 prot_Q3UDM1 [cytoplasm] + Sm (D18:1/22:0), Sphingomyelin [cytoplasm] => ADP [cytoplasm] + H+ [cytoplasm] + Orthophosphate [cytoplasm] + Sm (D18:1/22:0), Sphingomyelin [extracellular]
   Genes: Abcc1

Subsystem: Transport, extracellular